Model Exported from COBRA Toolbox (emilpaulitz/PCM): MetaCyc:reactive oxygen species degradation
Organism: Arabidopsis thaliana
3 reactions and 4 genes.

1. superoxide:superoxide oxidoreductase, EC 1.15.1.1
   2 H+, proton + 2 Superoxide ⇌ O2, oxygen + Hydrogen peroxide  (chloroplast)
   Genes: LOC112286255 or LOC112287048 or LOC112293646
   Rhea 20696, 20697; KEGG R00275; MetaNetX MNXR191196

2. glutathione:hydrogen-peroxide oxidoreductase, EC 1.11.1.9
   Hydrogen peroxide + 2 Glutathione → 2 H2O, water + Glutathione disulfide  (chloroplast)
   Genes: GPX7
   Rhea 16833, 16834; KEGG R00274; MetaNetX MNXR100446
   Note: Imported from aragem model, gpr from Uniprot

3. hydrogen-peroxide:hydrogen-peroxide oxidoreductase, EC 1.11.1.21, 1.11.1.6
   2 Hydrogen peroxide → 2 H2O, water + O2, oxygen  (chloroplast)
   Rhea 20309, 20310; KEGG R00009; MetaNetX MNXR96455
   Note: Imported from aragem model, gpr from Uniprot